One subsystem of AGORA2 Escherichia coli 541 1, a genome-scale metabolic model of Escherichia coli 541 1, version 2.01: 3 reactions and 2 genes.

1. 6, 7-Dihydropteridine Reductase, EC 1.5.1.34
   6,7-dihydrobiopterin + proton + Nicotinamide adenine dinucleotide - reduced -> Nicotinamide adenine dinucleotide + 5,6,7,8-tetrahydrobiopterin  (cytosol)
   Genes: EC5411_RS12385

2. GTP Cyclohydrolase I, EC 3.5.4.16
   GTP + Water -> 7,8-dihydroneopterin 3-triphosphate(4-) + Formate + proton  (cytosol)
   Genes: 752786.3.4192_1.peg

3. NADPH:6, 7-Dihydropteridine Oxidoreductase Ec:1.5.1.34
   6,7-dihydrobiopterin + proton + Nicotinamide adenine dinucleotide phosphate - reduced -> Nicotinamide adenine dinucleotide phosphate + 5,6,7,8-tetrahydrobiopterin  (cytosol)
   Genes: EC5411_RS12385

Subsystem: Tetrahydrobiopterin metabolism